Allomuricauda_algicola (AuReMe/HoloInteract): NADH repair (prokaryotes)
Organism: Flagellimonas algicola
3 reactions and 1 gene.

1. RXN-12753
   NADH + H2O => (S)-NADHX  (cytosol)

2. ADP-dependent NAD(P)H-hydrate dehydratase
   (S)-NADHX + ADP => H+ + NADH + AMP + phosphate  (cytosol)
   Genes: FGG15_RS00625

3. RXN-12754
   NADH + H2O => (R)-NADHX  (cytosol)